One subsystem of AGORA2 Clostridiaceae nov ERR2230154, a genome-scale metabolic model of Clostridiaceae nov ERR2230154, version 2.01: 12 reactions and 18 genes.

- 5-Deoxyadenosine + H2O -> 5-deoxyribose + Adenine in the cytosol. 5-deoxyadenosine nuclosidase, no gene assigned.
- N(2)-acetyl-L-ornithine + 2-Oxoglutarate <-> 2-acetamido-5-oxopentanoate + L-glutamate in the cytosol. acetylornithine transaminase (EC 2.6.1.11), encoded by ERR2230154.contigs.RAST.CDS.928.
- ATP + L-glutamate -> ADP + L-Glutamate 5-phosphate in the cytosol. glutamate 5-kinase (EC 2.7.2.11), encoded by ERR2230154.contigs.RAST.CDS.1113.
- L-Glutamate 5-phosphate + H+ + NADPH <-> L-Glutamate 5-semialdehyde + NADP+ + phosphate in the cytosol. Glutamate-5-semialdehyde dehydrogenase, reversible (EC 1.2.1.41), encoded by ERR2230154.contigs.RAST.CDS.1114.
- N(2)-acetyl-L-ornithine + L-glutamate <-> N-acetyl-L-glutamate(2-) + Ornithine in the cytosol. ornithine transacetylase (EC 2.3.1.35), encoded by ERR2230154.contigs.RAST.CDS.1265 or ERR2230154.contigs.RAST.CDS.930.
- N-acetyl-L-glutamate(2-) + ATP -> N-acetyl-L-gamma-glutamyl phosphate(3-) + ADP in the cytosol. acetylglutamate kinase (EC 2.7.2.8), encoded by ERR2230154.contigs.RAST.CDS.929.
- S-Adenosyl-L-methionine + H+ -> S-Adenosylmethioninamine + CO2 in the cytosol. Adenosylmethionine Decarboxylase (EC 4.1.1.50), encoded by ERR2230154.contigs.RAST.CDS.1423.
- L-arginine + H+ -> agmatinium(2+) + CO2 in the cytosol. arginine decarboxylase (EC 4.1.1.19), encoded by ERR2230154.contigs.RAST.CDS.2877.
- 2-Oxoglutarate + erythro-4-hydroxy-L-glutamate(1-) -> 4-hydroxy-2-oxoglutarate(2-) + L-glutamate in the cytosol. L-Erythro-4-Hydroxyglutamate:2-Oxoglutarate Aminotransferase (EC 2.6.1.1), encoded by ERR2230154.contigs.RAST.CDS.534 or ERR2230154.contigs.RAST.CDS.1076 or ERR2230154.contigs.RAST.CDS.2429 or ERR2230154.contigs.RAST.CDS.968 or ERR2230154.contigs.RAST.CDS.531 or ERR2230154.contigs.RAST.CDS.2733 or ERR2230154.contigs.RAST.CDS.3448.
- 5-Methylthioadenosine + H2O -> 5-Methylthio-D-ribose + Adenine in the cytosol. methylthioadenosine nucleosidase (EC 3.2.2.16), encoded by (ERR2230154.contigs.RAST.CDS.184 or ERR2230154.contigs.RAST.CDS.1809) and (ERR2230154.contigs.RAST.CDS.1809 or ERR2230154.contigs.RAST.CDS.184).
- NADP+ + L-proline <-> 1-Pyrroline-5-carboxylate + 2 H+ + NADPH in the cytosol. L-ProlineNADP+ 5-oxidoreductase (EC 1.5.1.2), encoded by ERR2230154.contigs.RAST.CDS.213.
- NAD+ + L-proline -> 1-Pyrroline-5-carboxylate + 2 H+ + NADH in the cytosol. L-ProlineNAD+ 5-Oxidoreductase (EC 1.5.1.2, 1.5.99.8), encoded by ERR2230154.contigs.RAST.CDS.213.

Genes: ERR2230154.contigs.RAST.CDS.929, ERR2230154.contigs.RAST.CDS.928, ERR2230154.contigs.RAST.CDS.1423, ERR2230154.contigs.RAST.CDS.2877, ERR2230154.contigs.RAST.CDS.534, ERR2230154.contigs.RAST.CDS.1076, ERR2230154.contigs.RAST.CDS.2429, ERR2230154.contigs.RAST.CDS.968, ERR2230154.contigs.RAST.CDS.531, ERR2230154.contigs.RAST.CDS.2733, ERR2230154.contigs.RAST.CDS.3448, ERR2230154.contigs.RAST.CDS.1114, ERR2230154.contigs.RAST.CDS.1113, ERR2230154.contigs.RAST.CDS.184, ERR2230154.contigs.RAST.CDS.1809, ERR2230154.contigs.RAST.CDS.1265, ERR2230154.contigs.RAST.CDS.930, ERR2230154.contigs.RAST.CDS.213

Subsystem: Arginine and proline metabolism